Phospholipid Biosynthesis CL(12:0/14:1(11Z)/18:0/18:0) (PW757965)

Organism: Escherichia coli
Category: Metabolic

Description:
Phospholipids are membrane components in E. coli. The major phospholipids of E. coli are phosphatidylethanolamine, phosphatidylglycerol and cardiolipin. All phospholipids contain sn-glycerol-3-phosphate esterified with fatty acids at the sn-1 and sn-2 positions. The reaction starts from a glycerone phosphate (dihydroxyacetone phosphate) produced in glycolysis. The glycerone phosphate is transformed to a sn-glycerol 3-phosphate (glycerol 3 phosphate) by NADPH driven glycerol-3-phosphate dehydrogenase. Sn-glycerol 3-phosphate is transformed to a 1-acyl-sn-glycerol 3-phosphate(1-oleyl-2-lyso-phosphatidate , 1-palmitoylglycerol 3-phosphate , 1-stearoyl-sn-glycerol 3-phosphate). This can be achieve by a sn-glycerol-3-phosphate 1-0-acyltransferase that interacts either with a long-chain acyl-CoA or with an acyl-[acp]. The 1-acyl-sn-glycerol 3-phosphate is transformed into a 1,2-diacyl-sn-glycerol 3-phosphate through a 1-acylglycerol-3-phosphate O-acyltransferase. This compound is then converted into a CPD-diacylglycerol through a CTP (phosphatidate cytididyltransferase. CPD-diacylglycerol can be transformed either to a L-1-phosphatidylserine or a L-1-phosphatidylglycerol-phosphate through a phosphatidylserine synthase or a phosphatidylglycerophosphate synthase respectively. The L-1-phosphatidylserine transforms into L-1-phosphatidylethanolamine through a phosphatidylserine decarboxylase, o the other hand L-1-phosphatidylglycerol-phosphate gets transformed into a L-1-phosphatidyl-glycerol through a phosphatidylglycerophosphatase. These 2 products combines produce a cardiolipin and a ethanolamine. The L-1 phosphatidyl-glycerol can also interact with cardiolipin synthase resulting in a glycerol and a cardiolipin.

References:
PMID 26443744